Exchange/demand reactions in Homo sapiens
Subsystem of blankName (saracardoso/Metabolic_Models), a genome-scale metabolic model of Homo sapiens. It holds 1497 reactions.

reaction | equation | compartment | EC | gene rule | PMID
MAR10389: Transport of Myo-Inositol 1-Phosphate, Proton Symport | H+ [extracellular] + inositol-1-phosphate [extracellular] → H+ [cytosol] + inositol-1-phosphate [cytosol] | several | - | - | 8145081 Closed in the default model.
Boundary reactions, extracellular, both ways: benzo[a]pyrene; naphthalene; aflatoxin B1; trichloroethene; bromobenzene; 7,12-dimethylbenz[a]anthracene; 4-(n-nitrosomethylamino)-1-(3-pyridyl)-1-butanone; 1-nitronaphthalene; 1,1-dichloroethylene; 1,2-dibromoethane; TAG-extraction; propanoate; butyrate; valeric acid; hexanoic acid; octanoic acid; nonanoic acid; decanoic acid; glucose; linoleate; linolenate; phytanic acid; histidine; isoleucine; leucine; lysine; methionine; phenylalanine; threonine; tryptophan; valine; H2O; O2; VLDL; HDL; LDL; chylomicron remnant; VLDL remnant; HDL remnant; LDL remnant; CO2; alanine; asparagine; glutamine; tyrosine; cysteine; arginine; glycine; proline; serine; aspartate; glutamate; Pi; NH3; sulfate; urate; Fe2+; HCO3-; H+; choline; ethanolamine; glycerol; acetate; ornithine; sulfite; methylimidazoleacetic acid; 4-aminobutyrate; dopamine; noradrenaline; 5-hydroxy-L-tryptophan; adrenaline; Fe3+; D-aspartate; D-alanine; ethanol; 5-formyl-THF; lactose; H2S; 1-methylnicotinamide; thiamin-PPP; heme; biotin; keratan sulfate I; keratan sulfate I, degradation product 1; keratan sulfate II (core 2-linked); keratan sulfate II (core 4-linked); chondroitin sulfate A (GalNAc4S-GlcA) proteoglycan; chondroitin sulfate B - dermatan sulfate (IdoA2S-GalNAc4S) proteoglycan; chondroitin sulfate C (GalNAc6S-GlcA) proteoglycan; chondroitin sulfate D (GlcNAc6S-GlcA2S) proteoglycan; chondroitin sulfate E (GalNAc4,6diS-GlcA) proteoglycan; hyaluronate; de-Fuc form of PA6; PA6; n2m2nmasn; sialyl-Tn antigen; disialyl-T antigen; estradiol-17beta 3-glucuronide; sarcosine; acetoacetate; pyruvate; (R)-3-hydroxybutanoate; L-lactate; D-lactate; mannose; xylitol; fructose; galactose; ADP-ribose; nicotinate; riboflavin; pyridoxine; pantothenate; folate; retinol; nitrite; chloride; alpha-tocopherol; alpha-tocotrienol; gamma-tocopherol; gamma-tocotrienol; ITP; dITP; ascorbate; thiamin; hydrogen-cyanide; homoserine; leukotriene F4; oxalate; lipoic acid; glucosamine; selenate; 2-acetyl-1-alkyl-sn-glycero-3-phosphocholine; 1-organyl-2-lyso-sn-glycero-3-phosphocholine; citrulline; D-xylose; glycophosphatidylinositol-(GPI)-anchored-protein-precursor; 10-formyl-THF; 10-formyl-THF-glu(7); 13-cis-retinoyl-glucuronide; 24R,25-dihyoxyvitamin D2; 25-hydroxyvitamin D2; calcidiol; 2-hydroxybutyrate; 2-methylcitrate; 3,4-dihydroxyphenylethyleneglycol; L-dopa; cGMP; L-3-amino-isobutanoate; D-3-amino-isobutanoate.
Boundary reactions, extracellular, both ways: 4-hydroxy-debrisoquine; 4-hydroxyphenylacetate; isocaproic-aldehyde; 4-pyridoxate; 5-alpha-dihydrotestosterone; 5alpha-dihydrotestosterone-glucuronide; 5-hydroxy-omeprazole; 5-methyl-THF; heptaglutamyl-folate(DHF); heptaglutamyl-folate(THF); L-arabitol; acetaldehyde; acetone; type III A glycolipid; type IIIAb; disialylgalactosylgloboside; adenine; adenosine; ADP; ADP-ribose-2-phosphate; etiocholan-3alpha-ol-17-one 3-glucuronide; AKG; beta-alanine; aldosterone; AMP; androsterone; androsterone-glucuronide; antipyrine; 20alpha-hydroxy-4-pregnen-3-one; aquacob(III)alamin; L-arabinose; bilirubin; cAMP; beta-carotene; cys-gly; cholate; glycocholate; taurocholate; glycochenodeoxycholate; taurochenodeoxycholate; cholesterol; citrate; CMP; CO; creatine; cytosine; L-carnitine; cortisol; corticosterone; cytidine; deoxycytidine; debrisoquin; dehydroascorbic acid; dehydroepiandrosterone sulfate; dihydrofolate; deoxyinosine; edaravone; 2,6-dimethylheptanoyl-carnitine; dopamine-3-O-sulfate; deoxyuridine; aflatoxin B1-exo-8,9-epoxide; estradiol-17beta; 16-glucuronide-estriol; estrone-glucuronide; estrone 3-sulfate; formate; fucacgalfucgalacglcgalgluside heparan sulfate; IV3NeuAc,III3Fuc-nLc4Cer; IV3Neu5Ac,III4Fuc-Lc4Cer; fucfucfucgalacglc13galacglcgal14acglcgalgluside heparan sulfate; fucgalfucgalacglcgalgluside heparan sulfate; 6-deoxy-L-galactose; galfuc12gal14acglcgalgluside heparan sulfate; galgalfucfucgalacglcgalacglcgal14acglcgalgluside heparan sulfate; globoside; (5-L-glutamyl)-L-amino acid; GD1c; GDP; betaine; glycerate; GMP; GP1calpha; GQ1balpha; guanosine; GSSG; GSH; GTP; H2O2; 4-hydroxy-17beta-estradiol; hypoxanthine; IMP; inositol; inosine; cystine; leukotriene B4; leukotriene C4; LTD4; leukotriene E4; limonene; maltose; methanol; L-metanephrine; methylglyoxal; NAD+; NADP+; nicotinamide; NO; norepinephrine sulfate; 9-O-acetylated-GD3; 9-O-acetylated-GT3; omeprazole; (1R,2S)-naphthalene 1,2-oxide; [protein]-L-lysine; perillyl alcohol; phenylacetylglutamine; progesterone; prostaglandin D2; prostaglandin E1; prostaglandin E2; prostaglandin F2alpha; pyridoxamine; pyridoxal; ribitol; retinoate; retinoyl-glucuronide; ribose; (S)-3-sulfolactate; sphinganine-1-phosphate; sphingosine-1-phosphate; serotonin; succinate; sucrose; D-tagatose; taurine; thiocyanate; THF; thymidine; thyroxine; triiodothyronine; testosterone; testosterone glucuronide; thiosulfate; thromboxane A2; UDP; UMP; uracil; urea; uridine; UTP; vitamin D2.
Boundary reactions, extracellular, both ways: vitamin D3; 19-hydroxytestosterone; galactosylglycerol; XTP; estriol; etiocholanolone; D-ornithine; D-arginine; ADP-glucose; ADP-mannose; creatinine; glucose-1,6-bisphosphate; hyodeoxycholate; L-iduronic acid; D-glucitol; G00022; G00032; N-acetyl-D-mannosamine; orotate; pyridoxal-phosphate; xanthurenate; homovanillate; G00040; G00083; V3(NeuAc)2-Gb5Cer; n5m2masn; coproporphyrin I; coproporphyrin III; gpi_sig; dgpi_prot heparan sulfate; dem2emgacpail_prot heparan sulfate; 3-deoxy-D-glycero-D-galacto-2-nonulosonic acid; mem2emgacpail_prot heparan sulfate; spermine; dolichol; glycogen; adrenic acid; eicosanoate; arachidonate; ATP; DPA; DHA; 1,2-diacylglycerol-LD-TAG pool; (4Z,7Z,10Z,13Z,16Z)-DPA; dihomo-gamma-linolenate; omega-3-arachidonic acid; elaidate; Leb Glycolipid; (S)-Glycerate; palmitate; palmitolate; cerotic acid; histamine; margaric acid; lignocerate; gamma-linolenate; 2-lysolecithin pool; nervonic acid; stearate; oleate; PC-LD pool; PG-CL pool; Phytanate; PS-LD pool; pentadecylic acid; retinyl-ester; stearidonic acid; (6Z,9Z,12Z,15Z,18Z,21Z)-THA; (9Z,12Z,15Z,18Z,21Z)-TPA; (6Z,9Z,12Z,15Z,18Z)-TPA; (9Z,12Z,15Z,18Z)-TTA; EPA; myristic acid; cis-vaccenic acid; cholesterol-ester pool; cholest-5-ene-3beta,7alpha,27-triol; 4-aminobutanal; dGMP; dGTP; glycerone; DHAP; FAD; formaldehyde; glucose-1-phosphate; 3-ketolactose; uroporphyrinogen I; coproporphyrinogen I; GM1; PRPP; UDP-glucose; CDP; antitrypsin; apoA1; MAM00186s; chitobiose; Chenodeoxycholate; taurolithocholate; glycolithocholate; tauroursodeoxycholate; glycoursodeoxycholate; sulfochenodeoxycholate; lithocholate; ursodeoxycholate; sulfoglycolithocholate; sulfotaurolithocholate; prostaglandin A1; prostaglandin A2; prostaglandin B2; prostaglandin E3; prostaglandin F1alpha; malonyl-CoA; eicosanoyl-CoA; CoA; 3-oxodocosanoyl-CoA; Cyanosulfurous Acid Anion; Cyanate; kinetensin; kinetensin 1-3; kinetensin 4-8; nitryl-chloride; gamma-CEHC-glucuronide; gamma-carboxyethyl-hydroxychroman; ceramide pool; alloxan; hepoxilin A3; 3-Hydroxy Butyryl Carnitine; 3-Hydroxydodecanoylcarnitine; 3-Hydroxydecanoylcarnitine; 3-Hydroxyhexadecenoylcarnitine; 3-Hydroxyhexadecanoylcarnitine; 3-Hydroxy-Isovaleryl Carnitine; 3-Hydroxyoctadecadienoylcarnitine; 3-Hydroxyoctadecanoyl Carnitine; 3-Hydroxy-Tetradecanoyl Carnitine; 3-Hydroxy Tetradecenoyl-7-Carnitine; 3-Hydroxy Trans7,10-Hexadecadienoyl Carnitine; 3-Hydroxy Trans5,8Tetradecadienoyl Carnitine; Decanoyl Carnitine; Dodecanedioyl Carnitine; Hexadecanedioic Acid Mono-L-Carnitine Ester; O-butanoylcarnitine; Tiglyl Carnitine; Glutaryl Carnitine; Hexanoyl Carnitine; Adipoyl Carnitine; L-octanoylcarnitine; Suberyl Carnitine; cis-erucic acid; behenic acid; Docosanedioicacid.
Boundary reactions, extracellular, both ways: Isovaleryl Carnitine; trans-4-hydroxy-L-proline; carnosine; 3alpha,12alpha-dihydroxy-5beta-cholanate; Glycyl-Glycine; Glycylsarcosine; Leucylleucine; taurodeoxycholate; FMN; ubiquinone; ubiquinol; 4-hydroxyphenylpyruvate; 3-methyl-2-oxobutyrate; 2-oxo-3-methylvalerate; 4-methyl-2-oxopentanoate; 5-methylthioadenosine; 5-oxoproline; SAH; anthranilate; 2-phospho-D-glycerate; 5-hydroxyindoleacetate; phosphocholine; L-cystathionine; dimethylglycine; ethanolamine-phosphate; sn-glycerol-3-PC; glyceraldehyde; guanidinoacetate; homocysteine; isocitrate; 4-hydroxy-2-quinolinecarboxylic acid; L-2-aminoadipate; kynurenine; PEP; quinolinate; xanthosine; 3-phospho-D-glycerate; 3-hydroxyanthranilate; UDP-glucuronate; 3-hydroxy-L-kynurenine; sn-glycerol-3-phosphate; argininosuccinate; O-acetylcarnitine; O-propanoylcarnitine; (6Z,9Z)-octadecadienoylcarnitine; octadecenoylcarnitine(5); stearoylcarnitine; L-palmitoylcarnitine; palmitoleoyl-carnitine; 8,9-EET; 12(S)-HPETE; 15(S)-HPETE; 15-Keto-Prostaglandin F2A; 4-hydroxyphenyllactate; 3-hydroxyisobutyrate; hydracrylate; 3-(3-Hydroxy-Phenyl)Propionate Hydroxy Derivative Glucuronide; 3-Methylhistidine; 4-acetamidobutanoate; gamma-butyrobetaine; dihydrothymine; 5,6-Dihydrouracil; 5(S)-HPETE; provitamin D3; Acetyl-Glycine; N-acetylornithine; Adipic Acid; SAM; biliverdin; (S)-2-aminobutanoate; 13(S)-HPODE; 5(S)-HETE; prostaglandin J2; lipoxin A4; anandamide; 5,6-EET; 11,12-EET; 14,15-EET; 9(10)-EpOME; 12(13)-EpOME; 6-oxo-prostaglandin F1alpha; beta-hydroxy-beta-methylbutyrate; 3-O-methyldopa; 6-trans-LTB4; 15(S)-HETrE; 15-deoxy-PGD2; androsterone sulfate; 15(S)-HEPE; leukotriene B5; 14,15-DiHETE; cortisone; Dodecanedioic Acid; (9E)-octadecenoylcarnitine; methylmalonate; Hexadecanediocacid; homogentisate; Homocitrulline; hexanoyl-CoA; linoleic-carnitine; L-pipecolate; (R)-mevalonate; L-hydroxylysine; Sebacicacid; Suberic Acid; N6,N6,N6-trimethyl-L-lysine; tetradecenoylcarnitine(5); thromboxane B2; urocanate; 10-HETE; 3-(3-Hydroxy-Phenyl)Propionate; 3-methoxytyramine; 5-aminolevulinate; D-Arabitol; allantoin; cis-gondoic acid; lauric acid; glycolate; phenylacetate; 3-phosphoserine; (9E)-tetradecenoic acid; hippurate; benzoate; P-Cresol; P-Cresol Sulfate; normetanephrine; 16alpha-hydroxyestrone; retinal; maltotetraose; L-Prolinylglycine; dihydrobiopterin; tetrahydrobiopterin; SM pool; L-Homocystine; F1alpha; N-acetylgalactosamine; N-acetylneuraminate; creatine-phosphate; azelaic acid; O-methylhippurate; glycogenin G4G4; 3alpha,7alpha-dihydroxy-5beta-cholestanate; 3alpha,7alpha,12alpha-trihydroxy-5beta-cholestanate; 7alpha-hydroxycholest-4-en-3-one; 2-oxobutyrate; D-gluconic acid; fumarate; Glycylleucine; Glycylproline; malate; PPi.
Boundary reactions, extracellular, both ways: indoleacetate; NH4+; galactitol; glucuronate; putrescine; spermidine; xanthine; 4-hydroxybenzoate; 3,4-dihydroxyphenylacetate; phenylpyruvate; tyramine; 2-hydroxyphenylacetate; lanosterol; vanillylmandelate; glyoxalate; isovalerylglycine; Succinylacetone; 2-Hydroxy-Isovalerate; 2-Methyl-3-Hydroxy-Valerate; 3-Hydroxy-3-Methyl-Glutarate; 3-Hydroxy-Glutarate; 3-Hydroxy-Adipate; 3-Hydroxy-Sebacic Acid; 3-Hydoxy-Suberic Acid; 4-Hydroxy-Butyrate; 7Z,10Z-Hexadecadienoic Acid; (Z,Z,Z)-7,10,13-Hexadecatrienoic Acid; Trans-Delta-2-Heptadecanoic Acid; 5,8,11,14,17-Eicosapentenoic Acid; isobutyrylglycine; N-acetyl-L-cysteine; 4-coumarate; 15(R)-HEPE; ecgonine-methyl ester; 12-hydroxy-arachidonate; 18-hydroxy-arachidonate; squalene; 5-guanidino-2-oxopentanoate; 4-androstene-3,17-dione; dehydroepiandrosterone; 16alpha-hydroxydehydroepiandrosterone; 5alpha-androstane-3,17-dione; 5alpha-androstane-3alpha,17beta-diol; estrone; 2-hydroxyestrone; 2-hydroxyestradiol-17beta; 2-methoxyestrone; 2-methoxyestradiol-17beta; 21-hydroxyallopregnanolone; 11-deoxycortisol; 11-deoxycorticosterone; pregnenolone; allopregnanolone; 17alpha-hydroxyprogesterone; 17alpha-hydroxypregnenolone; 5alpha-pregnane-3,20-dione; pregnenolone sulfate; 17alpha-hydroxypregnenolone sulfate; 24-hydroxycholesterol; 26-hydroxycholesterol; 25-hydroxycholesterol; desmosterol; cholesterol-sulfate; 3-iodo-L-tyrosine; 3,5-diiodo-L-tyrosine; 13-cis-retinoate; 9-cis-retinoate; 2,5-dihydroxybenzoate; 3,4-dihydroxymandelate; formyl-N-acetyl-5-methoxykynurenamine; peroxynitrite; (18R)-HEPE; 5(S)-HEPE; 5,15-DiHETE; 15-deoxy-prostaglandin J2; 11-dehydro-thromboxane B2; 4-hydroxy-2-nonenal; homocysteine-thiolactone; gamma-glutamyl-cysteine; N8-acetylspermidine; 5-methoxytryptophol; melatonin; 6-hydroxymelatonin; tryptamine; picolinic acid; N-methylsalsolinol; salsolinol; uroporphyrin I; N-methylhistamine; porphobilinogen; 1,3-diaminopropane; methylamine; propane-1,2-diol; L-xylulose; D-xylulose; malonic-dialdehyde; sphingosine; hexadecenoylcarnitine(9); imidazole-4-acetate; 5-hydroxytryptophol; 5,10-methylene-THF; protoporphyrin; aminoacetone; quinonoid dihydrobiopterin; sphinganine; selenomethionine; N1-acetylspermidine; calcitriol; pristanic acid; 12,13-hydroxyoctadec-9(z)-enoate; 9,10-hydroxyoctadec-12(Z)-enoate; fructose-1,6-bisphosphate; cocaine; 5-amino-2-oxopentanoic acid; apoC1; apoE; Dopamine 4-O-Sulphate; Dopamine-4-O-Glucuronide; Dopamine-3-O-Glucuronide; 4-S-Glutathionyl-5,6-Dihydroxyindoline; 5-S-glutathionyl-dopamine; 1,2-dehydrosalsolinol; GD3; glucosylceramide pool; GM3; CMP-N-acetylneuraminate; 3,4-Dihydroxyphenylethanol; PI pool; 12(S)-HHT; 5-S-glutathionyl-L-dopa; Ganglioside Gm1; NADH; Ursodeoxycholic acid 3-sulfate; 12-HT or M-VI, 12-hydroxy tacrolimus; 1,4-Dihydroxy-midazolam; 2-hydroxy-atorvastatin-acyl-glucuronide; 2-hydroxy-atorvastatin-lactone / ortho-hydroxy-atorvastatin lactone; 2-hydroxy-atorvastatin-lactone-glucuronide; 3''-hydroxy-lovastatin acid form; 3'-S-hydroxy-pravastatin; 3'-S-hydroxy-pravastatin-tetranor; 3'-hydroxy-simvastatin-acid form; 4-hydroxy-atorvastatin-acid / para-hydroxy-atorvastatin acid; 6'-beta-carboxy-simvastatin-acid form; 6'-beta-hydroxy-lovastatin lactone form; 6'-beta-hydroxy-methyl-simvastatin-acid form; 6'-beta-hydroxy simvastatin acid; 6'-exomethylene-lovastatin-acid form; 6'-exomethylene-lovastatin lactone form; acetaminophen/paracetamol.
Boundary reactions, extracellular, both ways: allopurinol; AM19 (cyclosporine); AM9 (cyclosporine); atorvastatin-acid; atorvastatin-lactone; cyclosporine; desacyl dehydro-pravastatin; ibuprofen-R; ibuprofen-S; 3'-hydroxy-iso-delta-4',5'-hydroxy acid form of lovastatin; lovastatin lactone form; Midazolam; Nitropyridine metabolite of nifedipine; hydroxy metabolite of nifedipine; oxypurinol; pitavastatin; pitavastatin-lactone; pravastatin; simvastatin lactone form; simvastatin dihydroxy acid form; sulphate-conjugate-acetaminophen; Tacrolimus; 2-arachidonoylglycerol; TAG-chylomicron pool; 1,2-diacylglycerol-chylomicron pool; fatty acid-chylomicron pool; 1-acylglycerol-chylomicron pool; fatty acid-VLDL pool; (10Z)-heptadecenoic acid; (11Z,14Z)-eicosadienoic acid; (11Z,14Z,17Z)-eicosatrienoic acid; (13Z)-eicosenoic acid; (13Z,16Z)-docosadienoic acid; (7Z)-tetradecenoic acid; 10,13,16,19-docosatetraenoic acid; 10,13,16-docosatriynoic acid; 12,15,18,21-tetracosatetraenoic acid; 13,16,19-docosatrienoic acid; 8,11-eicosadienoic acid; 9-eicosenoic acid; 9-heptadecylenic acid; cis-cetoleic acid; henicosanoic acid; mead acid; nonadecylic acid; physeteric acid; tricosanoic acid; tridecylic acid; ximenic acid; bile-PC pool; retinyl palmitate; biomass; chenodiol; LacCer pool; steroids; xenobiotics; arachidonate derivatives; dehydrocholic acid; omega-muricholic acid; taurohyocholic acid; glycohyocholic acid; glycohyodeoxycholic acid; glycodehydrocholic acid; hyocholic acid; tauro-omega-muricholic acid; taurodehydrocholic acid.
Boundary reactions, extracellular, closed by default: chylomicron; SMCFA-blood-pool; heptylic acid; undecylic acid; NEFA blood pool in; NEFA blood pool out; phospholipids extracellular pool; PNP; thiamin-P; dihydroneopterin; biocytin; heparan sulfate proteoglycan; hyaluronan biosynthesis, precursor 1; LPL; iodide; chitin-component; 10-formyl-THF-glu(5); 10-formyl-THF-glu(6); fatty acid pool; (24R)-24,25-dihydroxycalciol; 4-nitrocatechol; 4-hydroxy-tolbutamide; 4-nitrophenyl-sulfate; 5alpha-dihydrotestosterone-sulfate; pentaglutamyl-folate(DHF); pentaglutamyl-folate(THF); hexaglutamyl-folate(DHF); 6beta-hydroxytestosterone; hexaglutamyl-folate(THF); N-acetylglucosamine; acetylcholine; sialyl(1,3)-sialyl(2,6)-galactosylgloboside; sialyl(2,3)-sialyl(2,6)-galactosylgloboside; 3,8-LD1; VI3NeuAc-nLc6Cer; 1-alkyl-2-lysoglycerol-3-phosphocholine; alpha-pinene-oxide; (+)-alpha-pinene; bilirubin-bisglucuronoside; bilirubin-monoglucuronoside; (-)-trans-carveol; coumarin; deoxyadenosine; deoxyguanosine; digalactosylceramidesulfate; deoxyribose; ebastine; hydroxylated-ebastine; III3Fuc-nLc6Cer; glycolipid; fucfuc132galacglcgal14acglcgalgluside heparan sulfate; fucfucfucgalacglcgal14acglcgalgluside heparan sulfate; lacto-N-fucopentaosyl-III-ceramide; fucosyl-galactosylgloboside; gal-glcnac-gal-globoside; galfucgalacglcgal14acglcgalgluside heparan sulfate; galgalgalthcrm heparan sulfate; GD1beta; GP1c; GQ1b; GT1a; guanine; umbelliferone; 6-hydroxypaclitaxel; IDP; leukotriene A4; maltotriose; 3-mercaptolactate-cysteine-disulfide; nifedipine; hydroxy-nifedipine; O2-; hydroxide; sphingosylphosphorylcholine; starch structure 1; starch structure 2; paclitaxel; thymine; tolbutamide; trehalose; 3,5,3-triiodothyronine-4-sulfate; testosterone sulfate; tyramine-O-sulfate; 12-hydroxydodecanoic acid; 14-hydroxytetradecanoic acid; 16-hydroxyhexadecanoic acid; maltodecaose; phenylacetylglycine; itaconate; D-ribulose; glycodeoxycholate; 4-nitrophenyl-phosphate; 5-L-gamma-glutamyl; agmatine; G00086; spermine dialdehyde; G00079; G00082; glcnac-alpha-1,4-core 2; eumelanin; core 5; core 7; core 8; 4-hydroxyretinoic acid; m3gacpail_prot heparan sulfate; albumin; Fatty Acid 9-Cis-Retinol; ceramide-1P pool; Ley Glycolipid; glycogenin G4G7; Glycogen, Structure 4 (Glycogenin-1,6-{2[1,4-Glc], [1,4-Glc]}); Glycogen, Structure 5 (Glycogenin-2[1,4-Glc]); (6Z,9Z)-octadecadienoic acid; 1-acylglycerol-3P pool; PE-LD pool; TAG-VLDL pool; cholest-5-ene-3beta,7alpha,24(S)-triol; cholest-5-ene-3beta,7alpha,25-triol; 6-[(1S,2R)-1,2-dihydroxy-3-triphosphooxypropyl]-7,8-dihydropterin; CTP; dTMP; dTTP; isomaltose; 3-keto-beta-D-galactose; lactose-6-phosphate; gamma-glutamyl-beta-cyanoalanine; gamma-glutamyl-3-aminopropiononitrile; GM2; prostaglandin H2; prostaglandin I2; dTDP; L-3-cyanoalanine; antichymotrypsin; fibrinogen; haptoglobin; plasminogen; prothrombin; reverse triiodthyronine; prostaglandin B1; prostaglandin C1; prostaglandin C2; prostaglandin G2; spermine monoaldehyde; spermidine monoaldehyde 2; spermidine dialdehyde; hypothiocyanite; spermidine monoaldehyde 1; maltopentaose; beta-casomorphin; beta-casomorphin (1-6); neocasomorphin.
Boundary reactions, extracellular, closed by default: neocasomorphin (1-5); apelin-13; apelin-(1-12); maltoheptaose; maltononaose; 2,3-cyclic-UMP; 3-UMP; kinetensin 1-7; kinetensin 1-8; neuromedin N; neuromedin N(1-4); N-acetyl-seryl-aspartyl-lysyl-proline; N-acetyl-seryl-aspartate; lysyl-proline; hypochlorite; UDP-galactose; D-galactosyl-N-acylsphingosine; alpha-CEHC-glucuronide; 3-carboxy-alpha-chromanol; Sebacoyl Carnitine; Malonyl Carnitine; Succinyl Carnitine; Lauroyl Carnitine; Tetradecadienoyl Carnitine; D-alanyl-D-alanine; Beta-Glucans; Beta Glucan-Glycocholate Complex; Beta Glucan-Taurocholic Acid Complex; Beta Glucan-Taurodeoxycholic Acid Complex; Gums; Guar Gum-Deoxyxholic Acid Complex; Guar Gum-Glycocholate Complex; Guar Gum-Taurocholic Acid Complex; Leucyl-Glycine; Pectin; Pectin-Deoxycholic Acid Complex; Pectin-Glycocholate Complex; Pectin-Taurocholic Acid Complex; Psyllium; Psillium-Glycocholic Acid Complex; Psyllium-Taurocholic Acid Complex; Psyllium-Taurodeoxycholic Acid Complex; S-Sulfo-L-Cysteine; cysteamine; dephospho-CoA; hypotaurine; phosphopantetheine; pantetheine; AICAR; N-carbamoyl-L-aspartate; 3-ureidopropionate; dCMP; xanthosine-5-phosphate; nicotinate ribonucleotide; orotidine-5-phosphate; 3-Methyl-Thio-Propionate; 21-hydroxypregnenolone; 2-oxoadipate; 3-ureidoisobutyrate; Acetyl-L-Lysine; Acetyl-Threonine; 2-Hydroxyadipic Acid; 19-Hydroxyandrost-4-Ene-3,17-Dione; N-acetylmethionine; lipoxin B4; N-acetyl-L-alanine; N-acetyl-L-asparagine; 5,12,20-TriHETE; N-formimino-L-glutamate; homocarnosine; 20-COOH-LTB4; 20-OH-LTB4; inositol-1-phosphate; N-acetyl-L-aspartate; N-(omega)-hydroxyarginine; saccharopine; Cia-5,8, Tetradecadienoic Acid; threonate; 1-Vaccenoyl-Cholesterol, Cholesterol-Ester (18:1, Delta 11); 1-Linoleoyl-Cholesterol, Cholesterol-Ester (18:2, Delta 9, 12); 1-Gamma-Linolenoyl-Cholesterol, Cholesterol-Ester (18:3, Delta 6, 9, 12); Cholesteryl Arachidonate, Cholesterol-Ester (20:4, Delta 5,8,11,14); 1-Timnodnoyl-Cholesterol, Cholesterol-Ester (20:5, Delta 5,8,11,14,17); Cholesteryl Docosahexanoate, Cholesterol-Ester (22:6, Delta 4,7,10,13,16,19); Acetyl Isoleucine (Chemspider Id: 9964364); N-Acetylleucine; Acetylhomoserine; Phenylacetylglycine_phacgly; N-acetyl-L-glutamate; Glycerol 2-Phosphate; L-cysteate; OAA; Phenyllactate; Alanyl-Arginyl-Cysteine; Alanyl-Arginyl-Glycine; Alanyl-Asparaginyl-Leucine; Alanyl-Glycyl-Lysine; Alanyl-Histidyl-Alanine; Alanyl-Lysine-Threonine; Arginyl-Alanyl-Alanine; Arginyl-Alanine-Phenylalanine; Arginyl-Alanyl-Threonine; Arginyl-Arginine; Arginyl-Arginyl-Lysine; Arginyl-Arginyl-Metheonine; Arginyl-Cystinyl-Glycine; Arginyl-Cystinyl-Serine; Arginyl-Glutamyl-Glutamate; Arginyl-Glutamyl-Proline; Arginyl-Glycyl-Glycine; Arginyl-Histidyl-Threonine; Arginyl-Leucyl-Phenylalanine; Arginyl-Lysyl-Aspartate; Arginyl-Phenylalanine-Arginine; Arginyl-Prolyl-Methionine; Arginyl-Prolyl-Threonine; Arginyl-Seryl-Serine; Argtyrval; Arginyl-Valyl-Cysteine; Arginyl-Valyl-Tryptophan; Asparaginyl-Asparaginyl-Arginine; Asparaginyl-Cysteinyl-Cysteine; Asparaginyl-Methionyl-Proline; Asparaginyl-Phenylalanyl-Aspartate; Asparaginyl-Phenylalanyl-Cysteine; Asparaginyl-Tyrosyl-Glycine; Asparaginyl-Tyrosyl-Phenylalanine; Asparaginyl-Tyrosyl-Threonine; Asparaginyl-Alanyl-Arginine; Aspartyl-Asparaginyl-Glutamate; Aspartyl-Glutamate; Aspartyl-Glutamyl-Proline; Aspartyl-Glutamyl-Tryptophan; Aspartyl-Histidyl-Cysteine; Aspartyl-Histidyl-Proline; Aspartyl-Lysyl-Glutamate; Aspartyl-Lysyl-Histidine; Aspartyl-Methionyl-Aspartate; Aspartyl-Prolyl-Lysine; Aspartyl-Valyl-Asparagine; Cystyl-Asparaginyl-Methionine; Cystyl-Aspartyl-Phenylalanine; Cystyl-Cysteine; Cystyl-Glutaminyl-Methionine; Cystyl-Glutamyl-Histidine; Cystyl-Glutamyl-Tryptophan; Cystyl-Leucyl-Threonine; Cystyl-Seryl-Methionine; Cystyl-Tyrosyl-Asparagine; Glutaminyl-Asparaginyl-Glutamine.
Boundary reactions, extracellular, closed by default: Glutaminyl-Histidyl-Histidine; Glutaminyl-Histidyl-Lysine; Glutaminyl-Lysyl-Lysine; Glutaminyl-Lysyl-Tryptophan; Glutaminyl-Prolyl-Glutamate; Glutaminyl-Tryptophanyl-Glutamate; Glutaminyl-Tyrosyl-Leucine; Glutaminyl-Arginyl-Leucine; Glutaminyl-Asparaginyl-Leucine; Glutamyl-Glutamate; Glutamyl-Isoleucyl-Lysine; Glutamyl-Leucine; Glutamyl-Methionine; Glutamyl-Methioninyl-Histidine; Glutamyl-Threonine; Glutamyl-Threonyl-Lysine; Glutamyl-Tryptophanyl-Alanine; Glycyl-Histidyl-Asparagine; Glycyl-Histidyl-Lysine; Glycyl-Lysyl-Cysteine; Glycyl-Lysyl-Phenylalanine; Glycyl-Tyrosyl-Lysine; Glycyl-Valyl-Histidine; Histidyl-Arginyl-Cysteine; Histidyl-Arginyl-Serine; Histidyl-Aspartate; Histidyl-Cystyl-Cysteine; Histidyl-Glutaminyl-Alanine; Histidyl-Glutamate; Histidyl-Glutamyl-Glutamine; Histidyl-Lysyl-Lysine; Histidyl-Histidyl-Lysine; Histidyl-Lysyl-Alanine; Histidyl-Lysyl-Glutamate; Histidyl-Lysyl-Isoleucine; Histidyl-Lysyl-Threonine; Histidyl-Lysyl-Valine; Histidyl-Methionine; Histidyl-Methionyl-Glutamine; Histidyl-Phenylalanyl-Arginine; Histidyl-Prolyl-Lysine; Histidyl-Tryptophanyl-Histidine; Isoleucyl-Arginyl-Isoleucine; Isoleucyl-Asparaginyl-Histidine; Isolecyl-Aspartate; Isolecyl-Glutaminyl-Glutamate; Isolecyl-Glycyl-Arginine; Isolecyl-Prolyl-Lysine; Isolecyl-Seryl-Arginine; Isolecyl-Tryptophanyl-Tyrosine; Leucyl-Alanyl-Arginine; Leucyl-Asparaginyl-Aspartate; Leucyl-Aspartyl-Lysine; Leucyl-Leucyl-Tryptophan; Leucyl-Proline; Leucyl-Prolyl-Arginine; Leucyl-Seryl-Tryptophan; Leucyl-Tryptophan; Leucyl-Tryptophanyl-Arginine; Leucyl-Tyrosyl-Tyrosine; Leucyl-Valine; Lysyl-Arginyl-Leucine; Lysyl-Cysteinyl-Histidine; Lysyl-Glutaminyl-Phenylalanine; Lysyl-Glutamyl-Glutamate; Lysyl-Lysyl-Lysine; Lysyl-Phenylalanyl-Isoleucine; Lysyl-Tryptophanyl-Arginine; Lysyl-Tyrosyl-Isoleucine; Lysyl-Valyl-Phenylalanine; Lysyl-Valyl-Tryptophan; Methionyl-Arginyl-Leucine; Methionyl-Asparaginyl-Tyrosine; Methionyl-Glutaminyl-Tyrosine; Methionyl-Glycyl-Arginine; Methionyl-Histidyl-Lysine; Methionyl-Methionyl-Isoleucine; Methionyl-Phenylalanyl-Arginine; Methionyl-Tryptophanyl-Phenylalanine; Phenylalanyl-Asparaginyl-Methionine; Phenylalanyl-Aspartate; Phenylalanyl-Glutaminyl-Phenylalanine; Phenylalanyl-Leucine; Phenylalanyl-Leucyl-Aspartate; Phenylalanyl-Leucyl-Histidine; Phenylalanyl-Lysyl-Alanine; Phenylalanyl-Lysyl-Proline; Phenylalanyl-Phenylalanine; Phenylalanyl-Phenylalaninyl-Asparagine; Phenylalanyl-Phenylalaninyl-Threonine; Phenylalanyl-Prolyl-Arginine; Phenylalanyl-Seryl-Tryptophan; Phenylalanyl-Threonyl-Lysine; Phenylalanyl-Tryptophanyl-Leucine; Phenylalanyl-Tyrosine; Phenylalanyl-Tyrosinyl-Glutamine; Phenylalanyl-Tyrosinyl-Lysine; Prolyl-Arginyl-Aspartate; Prolyl-Arginyl-Cysteine; Prolyl-Asparaginyl-Cysteine; Prolyl-Cysteine; Prolyl-Glutaminyl-Proline; Prolyl-Glutamatsyl-Lysine; Prolyl-Histidine; Prolyl-Histidyl-Tyrosine; Prolyl-Leucyl-Arginine; Prolyl-Lysyl-Proline; Prolyl-Phenylalanine; Prolyl-Prolyl-Arginine; Prolyl-Prolyl-Proline; Prolyl-Tryptophanyl-Lysine; Prolyl-Tryptophanyl-Threonine; Prolyl-Valyl-Glutamine; Seryl-Arginyl-Alanine; Seryl-Arginyl-Tryptophan; Seryl-Cysteinyl-Arginine; Seryl-Glycyl-Glutamate; Seryl-Lysyl-Histidine; Seryl-Phenylalanyl-Lysine; Seryl-Tryptophanyl-Histidine; Threonyl-Arginyl-Tyrosine; Threonyl-Asparaginyl-Tyrosine; Threonyl-Glutaminyl-Glutamate; Threonyl-Glutaminyl-Tyrosine; Threonyl-Histidinyl-Histidine; Threonyl-Isoleucyl-Arginine; Threonyl-Methionyl-Arginine; Threonyl-Phenylalanyl-Arginine; Threonyl-Seryl-Arginine; Threonyl-Threonyl-Arginine; Threonyl-Tyrosyl-Methionine; Tryptophanyl-Alanyl-Proline; Tryptophanyl-Arginyl-Alanine; Tryptophanyl-Aspartyl-Aspartate; Tryptophanyl-Glutaminyl-Glutamine; Tryptophanyl-Glutamyl-Glycine; Tryptophanyl-Glutamyl-Leucine; Tryptophanyl-Glutamyl-Proline; Tryptophanyl-Glutamyl-Tyrosine; Tryptophanyl-Glycyl-Leucine; Tryptophanyl-Glycyl-Phenylalanine; Tryptophanyl-Glycyl-Valine; Tryptophanyl-Histidyl-Methionine; Tryptophanyl-Isoleucyl-Lysine; Tryptophanyl-Isoleucyl-Tryptophan; Tryptophanyl-Leucyl-Valine; Tryptophanyl-Lysine; Tryptophanyl-Methionyl-Arginine; Tryptophanyl-Methionyl-Valine; Tryptophanyl-Phenylalanine.
Boundary reactions, extracellular, closed by default: Tryptophanyl-Prolyl-Glycine; Tryptophanyl-Prolyl-Leucine; Tryptophanyl-Prolyl-Valine; Tryptophanyl-Seryl-Tyrosine; Tryptophanyl-Threonyl-Glutamate; Tryptophanyl-Threonyl-Isoleucine; Tryptophanyl-Threonyl-Tyrosine; Tryptophanyl-Tyrosyl-Glutamine; Tryptophanyl-Tyrosyl-Tyrosine; Tryptophanyl-Valyl-Aspartate; Tyrosyl-Alanine; Tyrosyl-Alaninyl-Phenylalanine; Tyrosyl-Arginyl-Glutamate; Tyrosyl-Arginyl-Serine; Tyrosyl-Aspartyl-Arginine; Tyrosyl-Cysteinyl-Glycine; Tyrosyl-Cysteinyl-Threonine; Tyrosyl-Glutamate; Tyrosyl-Leucyl-Arginine; Tyrosyl-Phenylalanyl-Tyrosine; Tyrosyl-Threonine; Tyrosyl-Tryptophanyl-Phenylalanine; Tyrosyl-Tyrosine; Tyrosyl-Valyl-Methionine; Valyl-Arginyl-Glycine; Valyl-Histidyl-Asparagine; Valyl-Leucyl-Phenylalanine; Valyl-Lysyl-Tyrosine; Valyl-Phenylalanyl-Arginine; Valyl-Prolyl-Tryptophan; Valyl-Seryl-Arginine; Valyl-Tryptophanyl-Phenylalanine; Valyl-Tryptophanyl-Valine; Valyl-Valine; Tryptophanyl-Glycyl-Aspartate; Hexanoate (N-C6:0); core 4; glcnac-alpha-1,4-core 1; de-Fuc form of PA6 (wo peptide linkage); cis-aconitate; 5beta-cholestane-3alpha,7alpha,26-triol; 7alpha,12alpha-dihydroxycholest-4-en-3-one; 7-Ketolithocholate; Glycyl-Phenylalanine; D-glucarate; maltohexaose; 2-methylbutyrylglycine; 3-methylcrotonoylglycine; N-Acetyl-Tyrosine; Vanil-Lactate; N-Acetylvanilalanine; 2-Hydroxy-3-Methyl-Valerate; 2-Methyl-3-Hydroxy-Butyrate; 3-Methyl-Glutaconate; 3-Methyl-Glutarate; Propionyl-Glycine; Mevalonate-Lactone; Tiglyl Glycine; Glutaconate; 3-Hydroxyisovaleric Acid; 5-Hydroxyhexanoic Acid; 7-Hydroxy-Octanoate; Ethylmalonic Acid; Hexanoyl-Glycine; Methyl-Succinate; Suberyl-Glycine; Trans,Cis,Cis-2,11,14-Eicosatrienoic Acid; succinate semialdehyde; cholesterol-ester-palm; S-adenosylmethioninamine; apoB100; apoC2; apoC3; 5-S-Cysteinyldopamine; 6,7-dihydroxy-1,2,3,4-tetrahydroisoquinoline; GD2; GD1a; 5-S-Cysteinylglycine Dopa; 5-S-cysteinyldopa; Galactosyl Glucosyl Ceramide; GA1; GM1b; GD1b; GT1b; 3-Dehydrochenodeoxychollyc acid; 7oxo-3alpha-hydroxy-5beta-cholan-24-oic acid; 3-Dehydrocholic acid; 3oxo-7alpha,12alpha-Dihydroxy-5beta-cholan-24-oic acid; 3-dehydro-Deoxycholate; 3-dehydro-Lithocholate; Cholic acid-24glucuronide, CA-24G; Cholic acid 3-sulfate; Chenodeoxycholic acid-24glucuronide, CDCA-24G; Chenodeoxycholic acid-3glucuronide, CDCA-3G; Deoxycholic acid-24glucuronide, CDA-24G; Deoxycholic acid-3glucuronide, CDA-3G; Deoxycholic acid 3-sulfate; Glycocholic acid 3-sulfate; Glycochenodeoxycholic acid 3-sulfate; Glycodeoxycholic acid 3-sulfate; Glycoursodeoxycholic acid 3-sulfate; Hyocholic acid-24glucuronide, HCA-24G; Hyocholic acid-6glucuronide, HCA-6G; Hyodeoxycholic acid-24glucuronide, HDCA-24G; Hyodeoxycholic acid-6glucuronide, HDCA-6G; Hyocholic acid; gamma-Muricholate; Lithocholic acid-24glucuronide, CDCA-24G; Lithocholic acid-3glucuronide, CDCA-3G; Lithocholic acid 3-sulfate; Taurocholic acid 3-sulfate; Taurochenodeoxycholic acid 3-sulfate; Taurodeoxycholic acid 3-sulfate; Taurohyocholic acid; N-(3alpha,6alpha,7alpha-Trihydroxy-5beta-cholan-24-oyl)taurine; Tauroursodeoxycholic acid 3-sulfate; 13,31-O-Didesmethyl-tacrolimus; 13-O-desmethyl tacrolimus, 13-DMT or M-I; 13,15-O-didesmethyl tacrolimus; 15,31-O-Didesmethyl-tacrolimus; 15-DMT or M-III, 15-O-desmethyl tacrolimus; 1-hydroxy S-ibuprofen; 1-hydroxy S-ibuprofen-glucuronide; 1'-OH-midazolam-glucuronide; 1'-OH-midazolam; 2-hydroxy-atorvastatin-acid / ortho-hydroxy-atorvastatin acid; 2-hydroxy-R-ibuprofen; 2-hydroxy-S-ibuprofen; 2-hydroxy S-ibuprofen-glucuronide; 31-DMT or M-II, 31-O-desmethyl tacrolimus; 3'-alpha,5'beta-dihydroxy-pravastatin / 3'-alpha5'beta6'beta-trihydroxy pravastatin; 3',5'-dihydrodiol-simvastatin-lactone form; 3-hydroxy R-ibuprofen; 3-hydroxy S-ibuprofen; 3-hydroxy S-ibuprofen-glucuronide; 3-alpha-iso-pravastatin; 3-hydroxy-acetaminophen; 4-beta-OH-gliclazide; 4-hydroxy-atorvastatin-lactone / para-hydroxy-atorvastatin lactone; 4-OH-midazolam-glucuronide; 4-OH-midazolam; 3-keto-5,6,-dihydroxy-pravastatin; 5,6-epoxy-3-alpha-iso-pravastatin; 5-hydroxy-fluvastatin; 5-hydroxy-fluvastatin-glucuronide; 6-alpha-OH-gliclazide; 6-beta-OH-gliclazide; 6-beta-OH-gliclazide-glucuronide; 6-epipravastatin; 6-hydroxy-fluvastatin; 6-hydroxy-fluvastatin-glucuronide; 7-alpha-OH-gliclazide; 7-beta-OH-gliclazide; 7-beta-OH-gliclazide-glucuronide.
Boundary reactions, extracellular, closed by default: 7-hydroxy-3-alpha-iso-pravastatin; Acetaminophen glucuronide; acetaminophen-glutathione-conjugate; AM1A4N (cyclosporine); AM1Ac (cyclosporine); AM1A (cyclosporine); AM1AL (cyclosporine); AM1c4N9 (cyclosporine); AM1c9 (cyclosporine); AM1c (cyclosporine); AM1c-glucuronide (cyclosporine); AM1 (cyclosporine); AM4N9 (cyclosporine); AM4N (cyclosporine); R-carboxy ibuprofen; S-carboxy ibuprofen; S-carboxy ibuprofen glucuronide; carboxy-gliclazide; cerivastatin; cerivastatin-M1; cerivastatin-M23; cerivastatin-M24; cyclosporine-sulphate; cysteine-conjugate-acetaminophen; deoxy-fluvastatin-dinor; N-desisopropyl-fluvastatin; dehydro-gliclazide; 31-O-Desmethyl,19-Hydroxy,37, 39-Epoxy-tacrolimus; fluvastatin; des-isopropyl-dihydro-fluvastatin-tetranor; des-isopropyl-dihydro-fluvastatin-tetranor-glucuronide; glucuronide-conjugate of 3-methoxy-acetaminophen; Gliclazide; glucuronide-thiomethyl-acetaminophen conjugate; ibuprofen acyl glucuronide; Losartan-E3174/ losartan-M6; Losartan; Losartan-N1-glucuronide; Losartan-M1; Losartan-M2; Losartan-M4 (glucuronide derivative); Losartan-M5; Losartan-N2-glucuronide / Losartan-M7; Midazolam-glucuronide; acetaminophen-mercapturate-conjugate/N-acetyl-cysteine-acetaminophen; Methyl-hydroxy-gliclazide; N-desmethyl-rosuvastatin; acid metabolite of nifedipine; lactone form of nifedipine; oxypurinol-1-riboside; oxypurinol-7-riboside; des-isoproylpropionic-acid-fluvastatin; pitavastatin-M3; pravastatin glucuronide; rosuvastatin; rosuvastatin-5S-lactone; sulphate-conjugate-3-methoxy-acetaminophen; sulphate-conjugate of thiomethyl-acetaminophen; taurine conjugate of S-ibuprofen; threo-isomer of fluvastain; trans-lactone-fluvastatin; Torasemide; Torasemide-M1; Torasemide-M3; Torasemide-M5; triol metabolite of pravastatin; thiomethyl-sulphoxide-acetaminophen-glucuronide; thiomethyl-sulphoxide-acetaminophen-sulphate; 1-alpha,25-dihydroxyvitamin D2; 1,2-diacylglycerol-VLDL pool; 1-acylglycerol-VLDL pool; fatty acid-uptake pool; (13Z)-octadecenoic acid; (7Z)-octadecenoic acid; 7-palmitoleic acid; carbonate; 20-hydroxy-arachidonate; 1,2-diacylglycerol-LD-PC pool; N-formyl-L-glutamate; tauro-hyodeoxycholic acid.